One subsystem of Path2Models BMID000000140394, a genome-scale metabolic model of Heliobacterium modesticaldum (strain ATCC 51547 / Ice1): 13 reactions and 20 genes.
The model assigns no subsystems; reactions are grouped by the KEGG pathway of their KEGG reaction, so a group may be only a fragment of its pathway. Arrows are two-way because the pipeline did not curate directions.

1. Hydrogen selenide:NADP+ oxidoreductase, EC 1.8.1.2, 1.8.1.9
   2 H(+) + 3 H2O + 3 NADP(+) + hydrogen selenide ⇌ 5 H(+) + selenous acid + 3 NADPH  (intracellular)
   Genes: HM1_0369 or HM1_0984 or HM1_1508 or HM1_2350
   KEGG R03596

2. selenite:reduced acceptor oxidoreductase, EC 1.97.1.9
   selenic acid + AH2 ⇌ selenous acid + H2O + an oxidized electron acceptor  (intracellular)
   Genes: HM1_2651
   KEGG R07229

3. R09367
   H(+) + selenous acid + 4 glutathione ⇌ glutathione disulfide(2-) + 3 H2O + selenodiglutathione(2-)  (intracellular)
   KEGG R09367

4. L-selenocysteine selenide-lyase (L-alanine-forming), EC 4.4.1.16
   H(+) + L-alanine zwitterion + an oxidized electron acceptor + hydrogen selenide ⇌ AH2 + L-selenocysteine zwitterion  (intracellular)
   Genes: MetaCyc_GI46_1052_MONOMER
   KEGG R03599

5. O-phosphorylhomoserine:selenocysteine Se-(3-amino-3-carboxypropyl)transferase, EC 2.5.1.-, 2.5.1.48
   H(+) + O-phosphonato-L-homoserine(2-) + L-selenocysteine zwitterion ⇌ H(+) + L-selenocystathionine + phosphate  (intracellular)
   Genes: HM1_1730
   KEGG R04944

6. O4-succinyl-L-homoserine:L-selenocysteine Se-(3-amino-3-carboxypropyl)transferase, EC 2.5.1.48
   H(+) + L-selenocystathionine + succinate(2-) ⇌ L-selenocysteine zwitterion + O-succinyl-L-homoserinate(1-)  (intracellular)
   Genes: HM1_1730
   KEGG R04946

7. Selenocystathionine L-homocysteine-lyase (deaminating), EC 4.4.1.8
   2 H(+) + NH4(+) + pyruvate + selenohomocysteine ⇌ 2 H(+) + L-selenocystathionine + H2O  (intracellular)
   Genes: HM1_1731 or MetaCyc_GI46_1723_MONOMER
   KEGG R04941

8. ATP:selenide, water phosphotransferase, EC 2.7.9.3
   H2O + ATP + hydrogen selenide ⇌ H(+) + selenophosphate + AMP + phosphate  (intracellular)
   Genes: HM1_2508 or MetaCyc_GI46_2524_MONOMER
   KEGG R03595

9. selenophosphate:L-seryl-tRNASec selenium transferase, EC 2.9.1.1
   H(+) + phosphate + L-selenocysteinyl-tRNA(Sec) ⇌ selenophosphate + L-seryl-tRNA(Sec)  (intracellular)
   Genes: HM1_2507 or MetaCyc_GI46_2523_MONOMER
   KEGG R08219

10. ATP:selenate adenylyltransferase, EC 2.7.7.4
   2 H(+) + selenic acid + ATP ⇌ 2 H(+) + diphosphate(3-) + adenosine 5'-phosphoselenate  (intracellular)
   Genes: HM1_1167 or HM1_1168 or MetaCyc_GI46_801_MONOMER or MetaCyc_GI46_802_MONOMER
   KEGG R04929

11. Selenomethionine:tRNAMet ligase (AMP-forming), EC 6.1.1.10
   diphosphate(3-) + AMP + Sem-tRNA(Met) ⇌ L-selenomethionine + ATP + tRNA(Met)  (intracellular)
   Genes: HM1_0752
   KEGG R04773

12. 5-methyltetrahydropteroyltri-L-glutamate:L-selenohomocysteine Se-methyltransferase, EC 2.1.1.13, 2.1.1.14
   5 H(+) + L-selenomethionine + tetrahydropteroyltri-L-glutamate(4-) ⇌ 5 H(+) + selenohomocysteine + 5-methyltetrahydropteroyltri-L-glutamate(4-)  (intracellular)
   Genes: HM1_1721 or HM1_2499
   KEGG R09365

13. methaneselenol:NADP+ oxidoreductase, EC 1.8.1.9
   2 H2O + 2 NADP(+) + methylselenol ⇌ 2 H(+) + Methylselenic acid + 2 NADPH  (intracellular)
   Genes: HM1_0369 or HM1_0984 or HM1_1508 or HM1_2350
   KEGG R09372

Genes: HM1_0369, HM1_0984, HM1_1508, HM1_2350, HM1_2508, MetaCyc_GI46_2524_MONOMER, HM1_0752, HM1_2651, HM1_1730, HM1_1167, HM1_1168, MetaCyc_GI46_801_MONOMER, MetaCyc_GI46_802_MONOMER, HM1_2507, MetaCyc_GI46_2523_MONOMER, HM1_1731, MetaCyc_GI46_1723_MONOMER, HM1_1721, HM1_2499, MetaCyc_GI46_1052_MONOMER

Subsystem: Selenocompound metabolism